One subsystem of Path2Models BMID000000142458, a genome-scale metabolic model of Propionibacterium acnes ATCC 11828: 3 reactions and 3 genes.
The model assigns no subsystems; reactions are grouped by the KEGG pathway of their KEGG reaction, so a group may be only a fragment of its pathway. Arrows are two-way because the pipeline did not curate directions.

1. (S)-3-Hydroxybutanoyl-CoA hydro-lyase, EC 4.2.1.-, 4.2.1.116, 4.2.1.17, 4.2.1.55
   H2O + crotonoyl-CoA(4-) <=> (S)-3-hydroxybutanoyl-CoA(4-)  (intracellular)
   Genes: TIIST44_02280

2. 2-Oxoadipate:lipoamde 2-oxidoreductase(decarboxylating and acceptor-succinylating), EC 1.2.4.2
   2 H(+) + 2-oxoadipate(2-) + Enzyme N6-(lipoyl)lysine <=> CO(2) + [Dihydrolipoyllysine-residue succinyltransferase] S-glutaryldihydrolipoyllysine  (intracellular)
   Genes: TIIST44_08315

3. Glutaryl-CoA:dihydrolipoamide S-succinyltransferase, EC 2.3.1.61
   dihydrolipoylprotein + glutaryl-CoA(5-) <=> CoA + [Dihydrolipoyllysine-residue succinyltransferase] S-glutaryldihydrolipoyllysine  (intracellular)
   Genes: TIIST44_10990

Subsystem: Lysine degradation